AGORA2 Enterococcus faecium E1293: Ubiquinone and other terpenoid-quinone biosynthesis
Organism: Enterococcus faecium E1293
19 reactions and 2 genes.

1. isochorismate synthase (ICHORS), EC 5.4.99.6
   chorismate ⇌ Isochorismate  (cytosol)

2. 2 succinyl 6 hydroxy 2 4 cyclohexadiene 1 carboxylate synthase (2S6HCC), EC 4.2.99.20, 2.2.1.9
   2-Oxoglutarate + H+ + Isochorismate ⇌ 2-Succinyl-6-hydroxy-2,4-cyclohexadiene-1-carboxylate + CO2 + Pyruvate  (cytosol)

3. O-succinylbenzoate-CoA synthase (SUCBZS), EC 4.2.1.-
   2-Succinyl-6-hydroxy-2,4-cyclohexadiene-1-carboxylate → H2O + o-Succinylbenzoate  (cytosol)

4. o-succinylbenzoate-CoA ligase (SUCBZL), EC 6.2.1.26
   ATP + CoA + o-Succinylbenzoate → AMP + Diphosphate + O-Succinylbenzoyl-CoA  (cytosol)

5. 1,4-dihydroxy-2-naphthoyl-CoA synthase (DHNAS)
   H+ + O-Succinylbenzoyl-CoA → 1,4-Dihydroxy-2-naphthoyl-CoA + H2O  (cytosol)

6. 1,4-dihydroxy-2-naphthoyl-CoA hydrolase (NCOAH)
   1,4-Dihydroxy-2-naphthoyl-CoA + H2O → CoA + 1,4-Dihydroxy-2-naphthoate + H+  (cytosol)

7. 1,4-dihydroxy-2-naphthoate octaprenyltransferase (DHNAOT)
   1,4-Dihydroxy-2-naphthoate + all-trans-Octaprenyl diphosphate → 2-Demethylmenaquinone 8 + CO2 + H+ + Diphosphate  (cytosol)
   Genes: 1138893.3.2377.peg

8. S-adenosylmethione:2-demthylmenaquinone methyltransferase (menaquinone 8) (AMMQT8r)
   2-Demethylmenaquinone 8 + S-Adenosyl-L-methionine ⇌ S-Adenosyl-L-homocysteine + H+ + Menaquinone 8  (cytosol)

9. S-adenosylmethione,2-demthylmenaquinone methyltransferase (menaquinone 7) (AMMQT72)
   S-Adenosyl-L-homocysteine + Menaquinol 7 + NADP+ → 2-Demethylmenaquinone 7 + S-Adenosyl-L-methionine + NADPH  (cytosol)

10. 1,4-dihydroxy-2-naphthoate polyprenyltransferase (DHNAOT7), EC 2.5.1.74
   2-Demethylmenaquinone 7 + CO2 + NADH + Diphosphate → 1,4-Dihydroxy-2-naphthoate + all-trans-Heptaprenyl diphosphate + NAD+  (cytosol)

11. 1,4-dihydroxy-2-naphthoate octaprenyltransferase (DHNAOT4), EC 2.5.1.74
   1,4-Dihydroxy-2-naphthoate + H+ + all-trans-Octaprenyl diphosphate → 2-Demethylmenaquinol 8 + CO2 + Diphosphate  (cytosol)

12. S-adenosylmethione:2-demthylmenaquinole methyltransferase (menaquinone 8) (AMMQLT8), EC 2.1.1.163
   2-Demethylmenaquinol 8 + S-Adenosyl-L-methionine → S-Adenosyl-L-homocysteine + H+ + Menaquinol 8  (cytosol)

13. 3-Dimethylubiquinonol 3-methyltransferase (DMQMT), EC 2.1.1.64
   2-Octaprenyl-3-methyl-5-hydroxy-6-methoxy-1,4-benzoquinol + S-Adenosyl-L-methionine → S-Adenosyl-L-homocysteine + H+ + Ubiquinol-8  (cytosol)

14. 2-Octaprenyl-6-methoxy-benzoquinol methylase (OMBZLM), EC 2.1.1.201
   2-Octaprenyl-6-methoxy-1,4-benzoquinol + S-Adenosyl-L-methionine → 2-Octaprenyl-3-methyl-6-methoxy- 1,4-benzoquinol + S-Adenosyl-L-homocysteine + H+  (cytosol)

15. 2-Octaprenyl-3-methyl-6-methoxy-1,4-benzoquinol hydroxylase (anaerobic) (OMMBLHX3), EC 1.14.13.-
   2-Octaprenyl-3-methyl-6-methoxy- 1,4-benzoquinol + 2 ATP + 3 H2O + NAD+ → 2-Octaprenyl-3-methyl-5-hydroxy-6-methoxy-1,4-benzoquinol + 2 ADP + 3 H+ + NADH + 2 phosphate  (cytosol)

16. naphthoate synthase (NPHS), EC 4.1.3.36
   O-Succinylbenzoyl-CoA → CoA + 1,4-Dihydroxy-2-naphthoate  (cytosol)

17. 2-octaprenyl-6-methoxyphenol hydroxylase (anaerobic) (OMPHHX3), EC 1.14.13.-
   2-Octaprenyl-6-methoxyphenol + 2 ATP + 3 H2O + NAD+ → 2-Octaprenyl-6-methoxy-1,4-benzoquinol + 2 ADP + 3 H+ + NADH + 2 phosphate  (cytosol)

18. Octaprenyl-hydroxybenzoate decarboxylase (OPHBDC), EC 4.1.1.-
   3-Octaprenyl-4-hydroxybenzoate + H+ → 2-Octaprenylphenol + CO2  (cytosol)
   Genes: 1138893.3.466_6.peg

19. 2-Octaprenylphenol hydroxylase (anaerobic) (OPHHX3)
   2-Octaprenylphenol + 2 ATP + 3 H2O + NAD+ → 2-Octaprenyl-6-hydroxyphenol + 2 ADP + 3 H+ + NADH + 2 phosphate  (cytosol)